One subsystem of 1496.3070.PATRIC.KEGGprot.bhi (csbl/cdifficile_diet_interactions), a genome-scale metabolic model of an organism or community that the file does not name: 8 reactions and 16 genes.
The model file names no subsystems; reactions are grouped by the subsystem or pathway that their identifiers have in BiGG, VMH, KEGG or MetaCyc, so a group may be only a fragment of its pathway.
Identifiers like pdc:CDIF630_03291 are KEGG genes, often of other species, which seem to stand in for this genome's matching genes.

- 1-Alcohol + NAD <-> RCHO + NADH + H+ in the cytosol. primary_alcohol:NAD+ oxidoreductase (EC 1.1.1.1, 1.1.1.71), encoded by pdc:CDIF630_03291 or pfu:PF0075 or pdc:CDIF630_03250 or toc:Toce_0214.
- H2O + NAD + RCHO <-> Fatty acid + NADH + 2 H+ in the cytosol. Aldehyde:NAD+ oxidoreductase (EC 1.2.1.3, 1.2.1.5), encoded by cdf:CD630_22060.
- 2 Acetyl-CoA <-> CoA + Acetoacetyl-CoA in the cytosol. Acetyl-Coa C-Acyltransferase, Putative / 3-Ketoacyl-Coa Thiolase, Putative (EC 2.3.1.9), encoded by cdf:CD630_10590 or cdf:CD630_29700 or cdc:CD196_2517.
- FAD + Butyryl-CoA <-> Crotonyl-CoA + FADH2 in the cytosol. Butanoyl-CoA:oxygen 2-oxidoreductase (EC 1.3.3.6, 1.3.8.1, 1.3.99.-), encoded by psyt:DSAG12_01122 or fnu:FN1424 or ctc:CTC_01387 or acac:EYQ97_00785 or nth:Nther_1881 or cdf:CD630_10540.
- H2O + Crotonyl-CoA <-> (S)-3-Hydroxybutyryl-CoA in the cytosol. Probable Enoyl-Coa Hydratase/Isomerase (EC 4.2.1.-, 4.2.1.17, 4.2.1.55), encoded by pdc:CDIF630_00919 or cdc:CD196_0934.
- (2E)-Dodecenoyl-CoA + FADH2 -> Lauroyl-CoA + FAD in the cytosol. Lauroyl-CoA:(acceptor) 2,3-oxidoreductase (EC 1.3.3.6, 1.3.99.-, 1.3.99.13), encoded by psyt:DSAG12_01122.
- (2E)-Octenoyl-CoA + FADH2 -> Octanoyl-CoA + FAD in the cytosol. Octanoyl-CoA:oxygen 2-oxidoreductase (EC 1.3.3.6, 1.3.99.-, 1.3.99.13), encoded by psyt:DSAG12_01122.
- (2E)-Decenoyl-CoA + FADH2 -> Decanoyl-CoA + FAD in the cytosol. Decanoyl-CoA:(acceptor) 2,3-oxidoreductase (EC 1.3.3.6, 1.3.99.-, 1.3.99.13), encoded by psyt:DSAG12_01122.

Genes: pdc:CDIF630_03291, pfu:PF0075, pdc:CDIF630_03250, toc:Toce_0214, cdf:CD630_10590, cdf:CD630_29700, cdc:CD196_2517, psyt:DSAG12_01122, fnu:FN1424, ctc:CTC_01387, acac:EYQ97_00785, nth:Nther_1881, cdf:CD630_10540, cdf:CD630_22060, pdc:CDIF630_00919, cdc:CD196_0934

Subsystem: Fatty Acid Degradation